De Novo Triacylglycerol Biosynthesis TG(14:0/14:0/18:1(9Z)) (SMP0095713, PW096736)

Organism: Drosophila melanogaster
Category: Metabolic

Reactions and transport:
1. NADH + Dihydroxyacetone phosphate + Hydrogen Ion => NAD + Glycerol 3-phosphate; catalysed by Glycerol-3-phosphate dehydrogenase [NAD(+)], cytoplasmic (Gpdh)
2. Tetradecanoyl-CoA + Glycerol 3-phosphate => Coenzyme A + LPA(14:0/0:0); catalysed by BcDNA.GH07066 (mino)
3. Transport: LPA(14:0/0:0) [Mitochondrial Outer Membrane] => LPA(14:0/0:0) [Endoplasmic Reticulum Membrane]
4. LPA(14:0/0:0) + Tetradecanoyl-CoA => Coenzyme A + PA(14:0/14:0); catalysed by 1-acyl-sn-glycerol-3-phosphate acyltransferase (Agpat1)
5. PA(14:0/14:0) + Water => DG(14:0/14:0/0:0) + Phosphate; catalysed by Phosphatidate phosphatase (wun)
6. DG(14:0/14:0/0:0) + Oleoyl-CoA => Coenzyme A + TG(14:0/14:0/18:1(9Z)); catalysed by O-acyltransferase (CG8112)

Linked pathways:
Glycolysis via Dihydroxyacetone phosphate

Proteins:
Putative phosphatidate phosphatase (wun, Q9V576); BcDNA.GH07066 (mino, Q9Y137); O-acyltransferase (CG8112, Q8MYW9); 1-acyl-sn-glycerol-3-phosphate acyltransferase (Agpat1, Q9VYJ4); Glycerol-3-phosphate dehydrogenase [NAD(+)], cytoplasmic (Gpdh, Q9VML0)

Metabolites:
Coenzyme A; DG(14:0/14:0/0:0); Dihydroxyacetone phosphate; Glycerol 3-phosphate; Hydrogen Ion; LPA(14:0/0:0); NAD; NADH; Oleoyl-CoA; PA(14:0/14:0); Phosphate; TG(14:0/14:0/18:1(9Z)); Tetradecanoyl-CoA; Water

Summary:
A triglyceride (TG, triacylglycerol, TAG, or triacylglyceride) is an ester derived from glycerol and three fatty acids. Triglycerides are the main constituents of body fat in humans and other animals, as well as vegetable fat (Wikipedia). De novo biosynthesis of triglycerides is also known as the phosphatidic acid pathway. All membrane-localized enzymes are coloured dark green in the image. First, dihydroxyacetone phosphate (or glycerone phosphate) from glycolysis is used by the cytoplasmic enzyme glycerol-3-phosphate dehydrogenase [NAD(+)] to synthesize sn-glycerol 3-phosphate. Second, the mitochondrial outer membrane enzyme glycerol-3-phosphate acyltransferase esterifies an acyl-group to the sn-1 position of sn-glycerol 3-phosphate to form 1-acyl-sn-glycerol 3-phosphate (lysophosphatidic acid or LPA). The next three steps are localized to the endoplasmic reticulum membrane. The enzyme 1-acyl-sn-glycerol-3-phosphate acyltransferase converts LPA into phosphatidic acid (1,2-diacyl-sn-glycerol 3-phosphate) by esterifying an acyl-group to the sn-2 position of the glycerol backbone. Next, phosphatidate phosphatase catalyzes the conversion of phosphatidic acid into diacylglycerol. Last, the enzyme diacylglycerol O-acyltransferase synthesizes triacylglycerol from diacylglycerol and a fatty acyl-CoA.